AGORA 1.03 Fusobacterium gonidiaformans 3-1-5R: Valine, leucine, and isoleucine metabolism
Organism: Fusobacterium gonidiaformans 3-1-5R
6 reactions and 7 genes.

- 2 2-methylbutanoyl-CoA(4-) + O2 => 2 2-methylcrotonoyl-CoA(4-) + 2 H2O in the cytosol. (S)-2-methylbutanoyl-CoA:oxygen 2,3-oxidoreductase (EC 1.3.99.2), encoded by 469605.3.peg.1189 or 469605.3.peg.1272 or 469605.3.peg.1305.
- 2 isobutyryl-CoA(4-) + O2 => 2 2-Methylprop-2-enoyl-CoA + 2 H2O in the cytosol. acyl-CoA dehydrogenase (Isobutiryl-CoA) (EC 1.3.99.2), encoded by 469605.3.peg.1189 or 469605.3.peg.1272 or 469605.3.peg.1305.
- 3-hydroxy-2-methylpropanoate + NAD+ => 2-methyl-3-oxopropanoate + H+ + NADH in the cytosol. 3 hydroxyisobutyrate dehydrogenase, encoded by 469605.3.peg.1414.
- 2-methylacetoacetyl-CoA(4-) + CoA => Acetyl-CoA + Propanoyl-CoA in the cytosol. 2-Methylacetyl-CoA thiolase (EC 2.3.1.16, 2.3.1.9), encoded by 469605.3.peg.778.
- acetoacetate + Succinyl-CoA <=> Acetoacetyl-CoA + Succinate in the cytosol. 3-oxoacid CoA-transferase (Succinyl-CoA: acetoacetate), encoded by 469605.3.peg.1005 and 469605.3.peg.1006.
- 3-Carboxy-4-methyl-2-oxopentanoate + H+ => 4-methyl-2-oxopentanoate + CO2 in the cytosol. 2-Oxo-4-methyl-3-carboxypentanoate decarboxylation (EC 1.1.1.85), no gene assigned.